One subsystem of Path2Models BMID000000140611, a genome-scale metabolic model of Thiomicrospira crunogena (strain XCL-2): 10 reactions and 22 genes.
The model assigns no subsystems; reactions are grouped by the KEGG pathway of their KEGG reaction, so a group may be only a fragment of its pathway. Arrows are two-way because the pipeline did not curate directions.

- ATP + 5-phosphoribosyl diphosphate <-> diphosphate(3-) + 1-(5-phospho-D-ribosyl)-ATP in the intracellular. 1-(5-phospho-D-ribosyl)-ATP:diphosphate phospho-alpha-D-ribosyl-transferase (EC 2.4.2.17), encoded by Tcr_0988 or Tcr_1093 or MetaCyc_GHE8_1114_MONOMER or MetaCyc_GHE8_1009_MONOMER. KEGG R01071.
- H(+) + diphosphate(3-) + 1-(5-phosphoribosyl)-5'-AMP <-> 1-(5-phospho-D-ribosyl)-ATP + H2O in the intracellular. Phosphoribosyl-ATP pyrophosphohydrolase (EC 3.6.1.31), encoded by Tcr_1970 or MetaCyc_GHE8_2026_MONOMER. KEGG R04035.
- 3-(imidazol-4-yl)-2-oxopropyl phosphate(2-) + L-glutamate <-> L-histidinol phosphate(1-) + 2-oxoglutarate in the intracellular. 5-Amino-2-oxopentanoate:2-oxoglutarate aminotransferase (EC 2.6.1.9), encoded by Tcr_0591 or Tcr_1194 or MetaCyc_GHE8_1223_MONOMER or MetaCyc_GHE8_601_MONOMER. KEGG R03243.
- L-histidinol(1+) + phosphate <-> L-histidinol phosphate(1-) + H2O in the intracellular. L-Histidinol-phosphate phosphohydrolase (EC 3.1.3.15), encoded by MetaCyc_GHE8_360_MONOMER. KEGG R03013.
- 3-(imidazol-4-yl)-2-oxopropyl phosphate(2-) + H2O <-> D-erythro-1-(imidazol-4-yl)glycerol 3-phosphate(2-) in the intracellular. D-erythro-1-(Imidazol-4-yl)glycerol 3-phosphate hydro-lyase (EC 4.2.1.19), encoded by Tcr_1966 or MetaCyc_GHE8_2022_MONOMER. KEGG R03457.
- H(+) + D-erythro-1-(imidazol-4-yl)glycerol 3-phosphate(2-) + 5-amino-1-(5-phospho-D-ribosyl)imidazole-4-carboxamide(2-) + L-glutamate <-> 5-[(5-phospho-1-deoxy-D-ribulos-1-ylimino)methylamino]-1-(5-phospho-D-ribosyl)imidazole-4-carboxamide + L-glutamine zwitterion in the intracellular. R04558 (EC 2.4.2.-, 4.1.3.-), encoded by Tcr_1969 or Tcr_1967 or MetaCyc_GHE8_2025_MONOMER. KEGG R04558.
- 1-(5-phospho-D-ribosyl)-5-[(5-phospho-D-ribosylamino)methylideneamino]imidazole-4-carboxamide(4-) <-> 5-[(5-phospho-1-deoxy-D-ribulos-1-ylimino)methylamino]-1-(5-phospho-D-ribosyl)imidazole-4-carboxamide in the intracellular. N-(5'-Phospho-D-ribosylformimino)-5-amino-1- (5''-phospho-D-ribosyl)-4-imidazolecarboxamide ketol-isomerase (EC 5.3.1.16), encoded by Tcr_1968 or MetaCyc_GHE8_2024_MONOMER. KEGG R04640.
- 1-(5-phospho-D-ribosyl)-5-[(5-phospho-D-ribosylamino)methylideneamino]imidazole-4-carboxamide(4-) <-> 1-(5-phosphoribosyl)-5'-AMP + H2O in the intracellular. 1-(5-phospho-D-ribosyl)-AMP 1,6-hydrolase (EC 3.5.4.19), encoded by Tcr_0217 or MetaCyc_GHE8_217_MONOMER. KEGG R04037.
- H2O + L-histidinal + NAD(+) <-> 2 H(+) + NADH(2-) + L-histidine zwitterion in the intracellular. L-histidinal:NAD+ oxidoreductase (EC 1.1.1.23), encoded by Tcr_0989 or MetaCyc_GHE8_1010_MONOMER. KEGG R01163.
- H(+) + NADH(2-) + L-histidinal <-> L-histidinol(1+) + NAD(+) in the intracellular. L-Histidinol:NAD+ oxidoreductase (EC 1.1.1.23), encoded by Tcr_0989 or MetaCyc_GHE8_1010_MONOMER. KEGG R03012.

Genes: Tcr_0988, Tcr_1093, MetaCyc_GHE8_1114_MONOMER, MetaCyc_GHE8_1009_MONOMER, Tcr_0989, MetaCyc_GHE8_1010_MONOMER, Tcr_0591, Tcr_1194, MetaCyc_GHE8_1223_MONOMER, MetaCyc_GHE8_601_MONOMER, Tcr_1966, MetaCyc_GHE8_2022_MONOMER, Tcr_1968, MetaCyc_GHE8_2024_MONOMER, Tcr_0217, MetaCyc_GHE8_217_MONOMER, Tcr_1970, MetaCyc_GHE8_2026_MONOMER, Tcr_1969, Tcr_1967, MetaCyc_GHE8_2025_MONOMER, MetaCyc_GHE8_360_MONOMER

Subsystem: Histidine metabolism